One subsystem of blankName (saracardoso/Metabolic_Models), a genome-scale metabolic model of Homo sapiens: 169 reactions and 205 genes (part 1 of 2).

1. MAR01084, EC 2.3.2.2
   H+ + leukotriene C4 -> 5-L-gamma-glutamyl + LTD4  (extracellular)
   Genes: GGT5 or GGT1 or GGTLC2 or GGT7 or GGT2P or GGTLC1 or GGT6
   Evidence: PMID 6122208 Closed in the default model.

2. MAR01085, EC 3.4.13.19
   H2O + LTD4 -> glycine + leukotriene E4  (extracellular)
   Genes: DPEP1 or DPEP3 or DPEP2
   Evidence: PMID 3563417, 6293969 Closed in the default model.

3. MAR01088, EC 2.3.1.-
   CoA + H+ + N-acetyl-LTE4 <-> acetyl-CoA + leukotriene E4  (cytosol)
   Genes: ZDHHC6 or HHAT or LPCAT2 or NAT14 or SH3GLB1 or ZDHHC8 or PNPLA3 or NAA10 or PORCN or ZDHHC15 or PLA2G15 or ZDHHC2 or YKT6 or NAT9 or NAA40 or LPCAT3 or NAA50 or NAA60 or LPGAT1 or MBOAT7 or PLAAT2 or NAT10 or ZDHHC4 or ESCO1 or MBOAT2 or NAT8 or LIPT1 or LPCAT1 or ZDHHC7 or ZDHHC5 or ZDHHC1 or ZDHHC12 or ZDHHC3 or ZDHHC19 or NAT16 or ZDHHC16 or ESCO2 or MBOAT1 or LCLAT1 or NAA20 or ZDHHC24 or ZDHHC14 or ZDHHC21 or LPCAT4 or ZDHHC13 or ZDHHC22 or MBOAT4 or ZDHHC20 or DGAT2L6 or ZDHHC23 or SATL1 or ZDHHC17 or ZDHHC9 or ZDHHC11 or GLYATL3 or ZDHHC18 or ZDHHC11B or NAA80
   Evidence: PMID 9870464, 9755286, 10833489, 9526099

4. MAR01087
   H+ + leukotriene E4 -> 11-trans-LTE4  (cytosol)

5. MAR01091, EC 2.3.1.-
   CoA + H+ + N-acetyl-LTE4 <-> acetyl-CoA + leukotriene E4  (nucleus)
   Genes: ZDHHC6 or HHAT or LPCAT2 or NAT14 or SH3GLB1 or ZDHHC8 or PNPLA3 or NAA10 or PORCN or ZDHHC15 or PLA2G15 or ZDHHC2 or YKT6 or NAT9 or NAA40 or LPCAT3 or NAA50 or NAA60 or LPGAT1 or MBOAT7 or PLAAT2 or NAT10 or ZDHHC4 or ESCO1 or MBOAT2 or NAT8 or LIPT1 or LPCAT1 or ZDHHC7 or ZDHHC5 or ZDHHC1 or ZDHHC12 or ZDHHC3 or ZDHHC19 or NAT16 or ZDHHC16 or ESCO2 or MBOAT1 or LCLAT1 or NAA20 or ZDHHC24 or ZDHHC14 or ZDHHC21 or LPCAT4 or ZDHHC13 or ZDHHC22 or MBOAT4 or ZDHHC20 or DGAT2L6 or ZDHHC23 or SATL1 or ZDHHC17 or ZDHHC9 or ZDHHC11 or GLYATL3 or ZDHHC18 or ZDHHC11B or NAA80
   Evidence: PMID 9870464, 9755286, 10833489, 9526099

6. MAR01093, EC 1.13.11.31, 1.13.11.34
   5,6-epoxytetraene + H2O + NADP+ -> H+ + leukotriene A4 + NADPH + O2  (cytosol)
   Genes: ALOX5 or ALOX12
   Evidence: PMID 10224163, 9870464, 11323741 Closed in the default model.

7. MAR01080, EC 3.3.2.6, 3.4.11.6
   H2O + leukotriene A4 -> leukotriene B4  (cytosol)
   Genes: LTA4H or RNPEP
   Evidence: PMID 6490615, 2995393

8. MAR01100, EC 1.1.1.184
   leukotriene B4 + NAD+ -> 12-keto-LTB4 + H+ + NADH  (cytosol)
   Genes: DHRS4 or CBR1 or CBR3
   Evidence: PMID 9862787, 11368003, 9799565

9. MAR01107, EC 1.14.13.30
   12-keto-LTB4 + H+ + NADPH + O2 -> 12-oxo-20-hydroxy-LTB4 + H2O + NADP+  (cytosol)
   Genes: CYP4F11 or CYP4F22 or CYP4F2 or CYP4F8 or CYP4F3
   Evidence: PMID 9799565, 9862787, 11368003

10. MAR01109, EC 1.14.13.30
   12-oxo-20-hydroxy-LTB4 + H+ + NADPH + O2 -> 12-oxo-20-dihydroxy-LTB4 + H2O + NADP+  (cytosol)
   Genes: CYP4F11 or CYP4F22 or CYP4F2 or CYP4F8 or CYP4F3
   Evidence: PMID 9799565, 9862787, 11368003

11. MAR01111, EC 1.14.13.30
   12-oxo-20-dihydroxy-LTB4 + H+ + NADPH + O2 -> 12-oxo-20-trihydroxy-LTB4 + H2O + NADP+  (cytosol)
   Genes: CYP4F11 or CYP4F22 or CYP4F2 or CYP4F8 or CYP4F3
   Evidence: PMID 9799565, 9862787, 11368003

12. MAR01114
   12-oxo-20-carboxy-LTB4 + H+ + H2O <-> 12-oxo-20-trihydroxy-LTB4  (cytosol)
   Evidence: PMID 9799565, 9862787, 11368003

13. MAR01113
   12,20-dioxo-LTB4 + H2O <-> 12-oxo-20-dihydroxy-LTB4  (cytosol)
   Evidence: PMID 9799565, 9862787, 11368003

14. MAR01119, EC 2.5.1.18
   12-keto-LTB4 + GSH <-> 12-oxo-c-LTB3  (cytosol)
   Genes: MGST1 or GSTO2 or GSTP1 or MGST2 or GSTT2 or GSTZ1 or GSTT2B or GSTM1 or GSTM5 or GSTM3 or MGST3 or PTGES or GSTO1 or HPGDS or GSTM4 or GSTA4 or GSTA3 or GSTA5 or GSTK1 or GSTM2 or GSTA1 or GSTA2
   Evidence: PMID 8244977

15. MAR01123, EC 1.1.1.184
   10,11-dihydro-12R-hydroxy-LTC4 + NADP+ <-> 12-oxo-c-LTB3 + H+ + NADPH  (cytosol)
   Genes: DHRS4 or CBR1 or CBR3
   Evidence: PMID 8244977

16. MAR01228, EC 1.3.1.-
   12-keto-LTB4 + H+ + NADH -> 10,11-dihydro-12-oxo-LTB4 + NAD+  (cytosol)
   Genes: PTGR1 or HSD17B12 or TECRL
   Evidence: PMID 9862787, 8244977

17. MAR01231, EC 1.1.1.184
   10,11-dihydro-12-oxo-LTB4 + H+ + NADPH -> 10,11-dihydro-LTB4 + NADP+  (cytosol)
   Genes: DHRS4 or CBR1 or CBR3
   Evidence: PMID 9862787, 8244977 Closed in the default model.

18. MAR01234, EC 1.14.13.30
   10,11-dihydro-LTB4 + H+ + NADPH + O2 -> 20-OH-10,11-dihydro-LTB4 + H2O + NADP+  (cytosol)
   Genes: CYP4F11 or CYP4F22 or CYP4F2 or CYP4F8 or CYP4F3
   Evidence: PMID 9862787, 8244977 Closed in the default model.

19. MAR01236, EC 1.14.13.30
   20-OH-10,11-dihydro-LTB4 + H+ + NADPH + O2 -> 10,11-dihydro-20-dihydroxy-LTB4 + H2O + NADP+  (cytosol)
   Genes: CYP4F11 or CYP4F22 or CYP4F2 or CYP4F8 or CYP4F3
   Evidence: PMID 9862787, 8244977

20. MAR01238, EC 1.14.13.30
   10,11-dihydro-20-dihydroxy-LTB4 + H+ + NADPH + O2 -> 10,11-dihydro-20-trihydroxy-LTB4 + H2O + NADP+  (cytosol)
   Genes: CYP4F11 or CYP4F22 or CYP4F2 or CYP4F8 or CYP4F3
   Evidence: PMID 9862787, 8244977

21. MAR01241
   10,11-dihydro-20-trihydroxy-LTB4 <-> 20-COOH-10,11-dihydro-LTB4 + H+ + H2O  (cytosol)

22. MAR01244, EC 1.1.1.184
   20-COOH-10,11-dihydro-LTB4 + NADP+ -> 20-COOH-LTB4 + H+ + NADPH  (cytosol)
   Genes: DHRS4 or CBR1 or CBR3
   Evidence: PMID 9862787, 8847485 Closed in the default model.

23. MAR01132, EC 1.2.1.3
   20-COOH-LTB4 + 2 H+ + NADH <-> 20-oxo-LTB4 + H2O + NAD+  (cytosol)
   Genes: ALDH3A2 or ALDH2 or ALDH1B1 or ALDH9A1 or ALDH7A1
   Evidence: PMID 9799565, 9862787, 11368003

24. MAR01129, EC 1.1.1.1
   20-OH-LTB4 + NAD+ <-> 20-oxo-LTB4 + H+ + NADH  (cytosol)
   Genes: ADHFE1 or ADH6 or ADH1A or ADH7 or ADH1B or ADH5 or ADH4 or ADH1C
   Evidence: PMID 9862787, 11368003, 9799565

25. MAR01248, EC 6.2.1.3
   20-COOH-LTB4 + ATP + CoA -> 20-CoA-20-oxo-LTB4 + AMP + PPi  (cytosol)
   Genes: ACSL4 or ACSBG1 or ACSL3 or ACSBG2 or SLC27A2 or ACSL1 or ACSL6 or ACSL5 or MEIKIN
   Evidence: PMID 9784915 Closed in the default model.

26. MAR01280, EC 1.1.1.184
   10,11-dihydro-12-epi-LTB4 + NADP+ <-> 10,11-dihydro-12-oxo-LTB4 + H+ + NADPH  (cytosol)
   Genes: DHRS4 or CBR1 or CBR3

27. MAR01126, EC 1.14.13.30
   H+ + leukotriene B4 + NADPH + O2 -> 20-OH-LTB4 + H2O + NADP+  (cytosol)
   Genes: CYP4F11 or CYP4F22 or CYP4F2 or CYP4F8 or CYP4F3

28. MAR01137, EC 1.14.13.30
   20-OH-LTB4 + H+ + NADPH + O2 -> 20-dihydroxy-LTB4 + H2O + NADP+  (cytosol)
   Genes: CYP4F11 or CYP4F22 or CYP4F2 or CYP4F8 or CYP4F3
   Evidence: PMID 9799565, 9862787, 11368003

29. MAR01139, EC 1.14.13.30
   20-dihydroxy-LTB4 + H+ + NADPH + O2 -> 20-trihydroxy-LTB4 + H2O + NADP+  (cytosol)
   Genes: CYP4F11 or CYP4F22 or CYP4F2 or CYP4F8 or CYP4F3
   Evidence: PMID 9799565, 9862787, 11368003

30. MAR01081, EC 4.4.1.20
   GSH + leukotriene A4 -> leukotriene C4  (cytosol)
   Genes: LTC4S
   Evidence: PMID 8052639, 7937884

31. MAR04796, EC 2.3.2.2
   H2O + leukotriene C4 -> glutamate + LTD4  (cytosol)
   Genes: GGT5 or GGT1 or GGTLC2 or GGT7 or GGT2P or GGT6 or GGTLC3
   Evidence: PMID 1968061 Closed in the default model.

32. MAR01092
   H2O + leukotriene A4 -> 12-epi-LTB4  (cytosol)

33. MAR01096, EC 1.13.11.31, 1.13.11.34
   H+ + leukotriene A4 + NADPH + O2 -> 5,6-epoxytetraene + H2O + NADP+  (nucleus)
   Genes: ALOX5 or ALOX12
   Evidence: PMID 10224163, 9870464, 11323741

34. MAR01098, EC 1.1.1.-
   13,14-dihydro-15-oxo-lipoxin A4 + NADP+ <-> 15-oxo-lipoxin A4 + H+ + NADPH  (cytosol)
   Genes: HSD17B14 or HSD3B7 or DHRS2 or HTATIP2 or RDH10 or MDH1B or RDH12 or CBR4 or CTBP1 or RDH13 or BDH2 or HSD11B1L or SDR9C7 or SDR16C5 or HSD11B2 or SDR42E2 or SDR42E1 or WWOX or AKR1C1 or ADH5 or AKR1B10 or HSD17B11 or AKR1C4 or HSD17B8 or AKR1B15 or RDH14
   Evidence: PMID 10837478

35. MAR01097, EC 1.1.1.141
   15-oxo-lipoxin A4 + H+ + NADH <-> lipoxin A4 + NAD+  (cytosol)
   Genes: HPGD

36. MAR01099, EC 1.1.1.141
   13,14-dihydro-15-oxo-lipoxin A4 + H+ + NADPH <-> 13,14-dihydro-lipoxin A4 + NADP+  (cytosol)
   Genes: HPGD

37. MAR01101, EC 1.1.1.184
   leukotriene B4 + NAD+ -> 12-keto-LTB4 + H+ + NADH  (mitochondria)
   Genes: DHRS4 or CBR1 or CBR3
   Evidence: PMID 9862787, 11368003, 9799565 Closed in the default model.

38. MAR01120, EC 2.5.1.18
   12-keto-LTB4 + GSH <-> 12-oxo-c-LTB3  (mitochondria)
   Genes: MGST1 or GSTO2 or GSTP1 or MGST2 or GSTT2 or GSTZ1 or GSTT2B or GSTM1 or GSTM5 or GSTM3 or MGST3 or PTGES or GSTO1 or HPGDS or GSTM4 or GSTA4 or GSTA3 or GSTA5 or GSTK1 or GSTM2 or GSTA1 or GSTA2
   Evidence: PMID 8244977

39. MAR01124, EC 1.1.1.184
   10,11-dihydro-12R-hydroxy-LTC4 + NADP+ <-> 12-oxo-c-LTB3 + H+ + NADPH  (mitochondria)
   Genes: DHRS4 or CBR1 or CBR3
   Evidence: PMID 8244977

40. MAR01229, EC 1.3.1.-
   12-keto-LTB4 + H+ + NADH -> 10,11-dihydro-12-oxo-LTB4 + NAD+  (mitochondria)
   Genes: PTGR1 or HSD17B12 or TECRL
   Evidence: PMID 9862787, 8244977

41. MAR01232, EC 1.1.1.184
   10,11-dihydro-12-oxo-LTB4 + H+ + NADPH -> 10,11-dihydro-LTB4 + NADP+  (mitochondria)
   Genes: DHRS4 or CBR1 or CBR3
   Evidence: PMID 9862787, 8244977 Closed in the default model.

42. MAR01281, EC 1.1.1.184
   10,11-dihydro-12-epi-LTB4 + NADP+ <-> 10,11-dihydro-12-oxo-LTB4 + H+ + NADPH  (mitochondria)
   Genes: DHRS4 or CBR1 or CBR3

43. MAR01102, EC 1.1.1.184
   leukotriene B4 + NADP+ -> 12-keto-LTB4 + H+ + NADPH  (mitochondria)
   Genes: DHRS4 or CBR1 or CBR3
   Evidence: PMID 7929234, 1326548

44. MAR01103, EC 1.1.1.184
   leukotriene B4 + NAD+ -> 12-keto-LTB4 + H+ + NADH  (endoplasmic reticulum)
   Genes: DHRS4 or CBR1 or CBR3
   Evidence: PMID 9862787, 11368003, 9799565

45. MAR01108, EC 1.14.13.30
   12-keto-LTB4 + H+ + NADPH + O2 -> 12-oxo-20-hydroxy-LTB4 + H2O + NADP+  (endoplasmic reticulum)
   Genes: CYP4F11 or CYP4F22 or CYP4F2 or CYP4F8 or CYP4F3
   Evidence: PMID 9799565, 9862787, 11368003

46. MAR01110, EC 1.14.13.30
   12-oxo-20-hydroxy-LTB4 + H+ + NADPH + O2 -> 12-oxo-20-dihydroxy-LTB4 + H2O + NADP+  (endoplasmic reticulum)
   Genes: CYP4F11 or CYP4F22 or CYP4F2 or CYP4F8 or CYP4F3
   Evidence: PMID 9799565, 9862787, 11368003

47. MAR01112, EC 1.14.13.30
   12-oxo-20-dihydroxy-LTB4 + H+ + NADPH + O2 -> 12-oxo-20-trihydroxy-LTB4 + H2O + NADP+  (endoplasmic reticulum)
   Genes: CYP4F11 or CYP4F22 or CYP4F2 or CYP4F8 or CYP4F3
   Evidence: PMID 9799565, 9862787, 11368003

48. MAR01115
   12-oxo-20-carboxy-LTB4 + H+ + H2O <-> 12-oxo-20-trihydroxy-LTB4  (endoplasmic reticulum)
   Evidence: PMID 9799565, 9862787, 11368003

49. MAR01121, EC 2.5.1.18
   12-keto-LTB4 + GSH <-> 12-oxo-c-LTB3  (endoplasmic reticulum)
   Genes: MGST1 or GSTO2 or GSTP1 or MGST2 or GSTT2 or GSTZ1 or GSTT2B or GSTM1 or GSTM5 or GSTM3 or MGST3 or PTGES or GSTO1 or HPGDS or GSTM4 or GSTA4 or GSTA3 or GSTA5 or GSTK1 or GSTM2 or GSTA1 or GSTA2
   Evidence: PMID 8244977

50. MAR01105, EC 1.1.1.184
   leukotriene B4 + NADP+ -> 12-keto-LTB4 + H+ + NADPH  (peroxisome)
   Genes: DHRS4 or CBR1 or CBR3
   Evidence: PMID 7929234, 1326548

51. MAR01122, EC 2.5.1.18
   12-keto-LTB4 + GSH <-> 12-oxo-c-LTB3  (peroxisome)
   Genes: MGST1 or GSTO2 or GSTP1 or MGST2 or GSTT2 or GSTZ1 or GSTT2B or GSTM1 or GSTM5 or GSTM3 or MGST3 or PTGES or GSTO1 or HPGDS or GSTM4 or GSTA4 or GSTA3 or GSTA5 or GSTK1 or GSTM2 or GSTA1 or GSTA2
   Evidence: PMID 8244977

52. MAR01125, EC 1.1.1.184
   10,11-dihydro-12R-hydroxy-LTC4 + NADP+ <-> 12-oxo-c-LTB3 + H+ + NADPH  (peroxisome)
   Genes: DHRS4 or CBR1 or CBR3
   Evidence: PMID 8244977

53. MAR01230, EC 1.3.1.-
   12-keto-LTB4 + H+ + NADH -> 10,11-dihydro-12-oxo-LTB4 + NAD+  (peroxisome)
   Genes: PTGR1 or HSD17B12 or TECRL
   Evidence: PMID 9862787, 8244977

54. MAR01233, EC 1.1.1.184
   10,11-dihydro-12-oxo-LTB4 + H+ + NADPH -> 10,11-dihydro-LTB4 + NADP+  (peroxisome)
   Genes: DHRS4 or CBR1 or CBR3
   Evidence: PMID 9862787, 8244977 Closed in the default model.

55. MAR01282, EC 1.1.1.184
   10,11-dihydro-12-epi-LTB4 + NADP+ <-> 10,11-dihydro-12-oxo-LTB4 + H+ + NADPH  (peroxisome)
   Genes: DHRS4 or CBR1 or CBR3

56. MAR01106, EC 1.1.1.184
   leukotriene B4 + NAD+ -> 12-keto-LTB4 + H+ + NADH  (peroxisome)
   Genes: DHRS4 or CBR1 or CBR3
   Evidence: PMID 9862787, 11368003, 9799565 Closed in the default model.

57. MAR01116, EC 1.1.1.184
   12-oxo-10,11-dihydro-20-COOH-LTB4 + NADP+ <-> 12-oxo-20-carboxy-LTB4 + H+ + NADPH  (cytosol)
   Genes: DHRS4 or CBR1 or CBR3
   Evidence: PMID 8244977, 9862787

58. MAR01117, EC 1.1.1.184
   12-oxo-10,11-dihydro-20-COOH-LTB4 + NADP+ <-> 12-oxo-20-carboxy-LTB4 + H+ + NADPH  (endoplasmic reticulum)
   Genes: DHRS4 or CBR1 or CBR3
   Evidence: PMID 8244977, 9862787

59. MAR01127, EC 1.14.13.30
   H+ + leukotriene B4 + NADPH + O2 -> 20-OH-LTB4 + H2O + NADP+  (mitochondria)
   Genes: CYP4F11 or CYP4F22 or CYP4F2 or CYP4F8 or CYP4F3 Closed in the default model.

60. MAR01130, EC 1.1.1.1
   20-OH-LTB4 + NAD+ -> 20-oxo-LTB4 + H+ + NADH  (mitochondria)
   Genes: ADHFE1 or ADH6 or ADH1A or ADH7 or ADH1B or ADH5 or ADH4 or ADH1C
   Evidence: PMID 9862787, 11368003, 9799565 Closed in the default model.

61. MAR01128, EC 1.14.13.30
   H+ + leukotriene B4 + NADPH + O2 -> 20-OH-LTB4 + H2O + NADP+  (endoplasmic reticulum)
   Genes: CYP4F11 or CYP4F22 or CYP4F2 or CYP4F8 or CYP4F3 Closed in the default model.

62. MAR01131, EC 1.1.1.1
   20-OH-LTB4 + NAD+ -> 20-oxo-LTB4 + H+ + NADH  (endoplasmic reticulum)
   Genes: ADHFE1 or ADH6 or ADH1A or ADH7 or ADH1B or ADH5 or ADH4 or ADH1C
   Evidence: PMID 9862787, 11368003, 9799565 Closed in the default model.

63. MAR01138, EC 1.14.13.30
   20-OH-LTB4 + H+ + NADPH + O2 -> 20-dihydroxy-LTB4 + H2O + NADP+  (endoplasmic reticulum)
   Genes: CYP4F11 or CYP4F22 or CYP4F2 or CYP4F8 or CYP4F3
   Evidence: PMID 9799565, 9862787, 11368003 Closed in the default model.

64. MAR01136
   20-dihydroxy-LTB4 -> 20-oxo-LTB4 + H2O  (endoplasmic reticulum)
   Evidence: PMID 9799565, 9862787, 11368003 Closed in the default model.

65. MAR01140, EC 1.14.13.30
   20-dihydroxy-LTB4 + H+ + NADPH + O2 -> 20-trihydroxy-LTB4 + H2O + NADP+  (endoplasmic reticulum)
   Genes: CYP4F11 or CYP4F22 or CYP4F2 or CYP4F8 or CYP4F3
   Evidence: PMID 9799565, 9862787, 11368003 Closed in the default model.

66. MAR01134, EC 1.2.1.3
   20-COOH-LTB4 + 2 H+ + NADH -> 20-oxo-LTB4 + H2O + NAD+  (endoplasmic reticulum)
   Genes: ALDH3A2 or ALDH2 or ALDH1B1 or ALDH9A1 or ALDH7A1
   Evidence: PMID 9799565, 9862787, 11368003 Closed in the default model.

67. MAR01142
   20-COOH-LTB4 + H+ + H2O -> 20-trihydroxy-LTB4  (endoplasmic reticulum)
   Evidence: PMID 9799565, 9862787, 11368003 Closed in the default model.

68. MAR01146, EC 1.1.1.184
   5-oxo-6-trans-LTB4 + H+ + NADPH <-> 6-trans-LTB4 + NADP+  (cytosol)
   Genes: DHRS4 or CBR1 or CBR3
   Evidence: PMID 9694844

69. MAR01147, EC 1.1.1.184
   5-oxo-6-trans-LTB4 + H+ + NADPH <-> 6-trans-LTB4 + NADP+  (mitochondria)
   Genes: DHRS4 or CBR1 or CBR3
   Evidence: PMID 9694844

70. MAR01148, EC 1.1.1.184
   5-oxo-6-trans-LTB4 + H+ + NADPH <-> 6-trans-LTB4 + NADP+  (peroxisome)
   Genes: DHRS4 or CBR1 or CBR3
   Evidence: PMID 9694844

71. MAR01149
   5-oxo-6-trans-LTB4 + H+ + NADPH <-> 6,7-dihydro-5-oxo-LTB4 + NADP+  (cytosol)
   Genes: CYP3A43 or CYP2D6 or CYP3A5 or CYP2C18 or CYP2E1 or CYP2J2 or CYP19A1 or CYP1B1 or CYP2C9 or CYP2C8 or CYP1A1 or CYP1A2 or CYP4B1 or CYP2U1 or CYP3A4 or CYP3A7 or CYP2S1 or CYP4F11 or CYP4Z1 or CYP4F12 or CYP4X1 or CYP4F8 or CYP2B6 or CYP2F1 or CYP2A13 or CYP2A7 or CYP2A6 or CYP3A7-CYP3A51P

72. MAR01153, EC 1.14.14.1
   6,7-dihydro-5-oxo-LTB4 + H+ + NADPH <-> 6,7-dihydro-LTB4 + NADP+  (cytosol)
   Genes: CYP3A43 or CYP2D6 or CYP3A5 or CYP2C18 or CYP2E1 or CYP2J2 or CYP19A1 or CYP1B1 or CYP2C9 or CYP2C8 or CYP1A1 or CYP1A2 or CYP4B1 or CYP2U1 or CYP3A4 or CYP3A7 or CYP2C19 or CYP2S1 or CYP4F11 or CYP4Z1 or CYP4F12 or CYP4X1 or CYP4F8 or CYP2B6 or CYP2F1 or CYP2A13 or CYP2A7 or CYP2A6 or CYP3A7-CYP3A51P
   Evidence: PMID 9694844

73. MAR01157, EC 6.2.1.3
   5-oxo-12(R)-hydroxy-eicosa-(8E,10E,14Z)-trienoyl-CoA + AMP + PPi <-> 6,7-dihydro-5-oxo-LTB4 + ATP + CoA  (cytosol)
   Genes: ACSL4 or ACSBG1 or ACSL3 or ACSBG2 or SLC27A2 or ACSL1 or ACSL6 or ACSL5 or MEIKIN
   Evidence: PMID 9784915

74. MAR01150
   5-oxo-6-trans-LTB4 + H+ + NADPH <-> 6,7-dihydro-5-oxo-LTB4 + NADP+  (mitochondria)
   Genes: CYP3A43 or CYP2D6 or CYP3A5 or CYP2C18 or CYP2E1 or CYP2J2 or CYP19A1 or CYP1B1 or CYP2C9 or CYP2C8 or CYP1A1 or CYP1A2 or CYP4B1 or CYP2U1 or CYP3A4 or CYP3A7 or CYP2S1 or CYP4F11 or CYP4Z1 or CYP4F12 or CYP4X1 or CYP4F8 or CYP2B6 or CYP2F1 or CYP2A13 or CYP2A7 or CYP2A6 or CYP3A7-CYP3A51P

75. MAR01154, EC 1.14.14.1
   6,7-dihydro-5-oxo-LTB4 + H+ + NADPH <-> 6,7-dihydro-LTB4 + NADP+  (mitochondria)
   Genes: CYP3A43 or CYP2D6 or CYP3A5 or CYP2C18 or CYP2E1 or CYP2J2 or CYP19A1 or CYP1B1 or CYP2C9 or CYP2C8 or CYP1A1 or CYP1A2 or CYP4B1 or CYP2U1 or CYP3A4 or CYP3A7 or CYP2C19 or CYP2S1 or CYP4F11 or CYP4Z1 or CYP4F12 or CYP4X1 or CYP4F8 or CYP2B6 or CYP2F1 or CYP2A13 or CYP2A7 or CYP2A6 or CYP3A7-CYP3A51P
   Evidence: PMID 9694844

76. MAR01158, EC 6.2.1.3
   5-oxo-12(R)-hydroxy-eicosa-(8E,10E,14Z)-trienoyl-CoA + AMP + PPi <-> 6,7-dihydro-5-oxo-LTB4 + ATP + CoA  (mitochondria)
   Genes: ACSL4 or ACSBG1 or ACSL3 or ACSBG2 or SLC27A2 or ACSL1 or ACSL6 or ACSL5 or MEIKIN
   Evidence: PMID 9784915

77. MAR01151
   5-oxo-6-trans-LTB4 + H+ + NADPH <-> 6,7-dihydro-5-oxo-LTB4 + NADP+  (endoplasmic reticulum)
   Genes: CYP3A43 or CYP2D6 or CYP3A5 or CYP2C18 or CYP2E1 or CYP2J2 or CYP19A1 or CYP1B1 or CYP2C9 or CYP2C8 or CYP1A1 or CYP1A2 or CYP4B1 or CYP2U1 or CYP3A4 or CYP3A7 or CYP2S1 or CYP4F11 or CYP4Z1 or CYP4F12 or CYP4X1 or CYP4F8 or CYP2B6 or CYP2F1 or CYP2A13 or CYP2A7 or CYP2A6 or CYP3A7-CYP3A51P

78. MAR01155, EC 1.14.14.1
   6,7-dihydro-5-oxo-LTB4 + H+ + NADPH <-> 6,7-dihydro-LTB4 + NADP+  (endoplasmic reticulum)
   Genes: CYP3A43 or CYP2D6 or CYP3A5 or CYP2C18 or CYP2E1 or CYP2J2 or CYP19A1 or CYP1B1 or CYP2C9 or CYP2C8 or CYP1A1 or CYP1A2 or CYP4B1 or CYP2U1 or CYP3A4 or CYP3A7 or CYP2C19 or CYP2S1 or CYP4F11 or CYP4Z1 or CYP4F12 or CYP4X1 or CYP4F8 or CYP2B6 or CYP2F1 or CYP2A13 or CYP2A7 or CYP2A6 or CYP3A7-CYP3A51P
   Evidence: PMID 9694844

79. MAR01152
   5-oxo-6-trans-LTB4 + H+ + NADPH <-> 6,7-dihydro-5-oxo-LTB4 + NADP+  (peroxisome)
   Genes: CYP3A43 or CYP2D6 or CYP3A5 or CYP2C18 or CYP2E1 or CYP2J2 or CYP19A1 or CYP1B1 or CYP2C9 or CYP2C8 or CYP1A1 or CYP1A2 or CYP4B1 or CYP2U1 or CYP3A4 or CYP3A7 or CYP2S1 or CYP4F11 or CYP4Z1 or CYP4F12 or CYP4X1 or CYP4F8 or CYP2B6 or CYP2F1 or CYP2A13 or CYP2A7 or CYP2A6 or CYP3A7-CYP3A51P

80. MAR01156, EC 1.14.14.1
   6,7-dihydro-5-oxo-LTB4 + H+ + NADPH <-> 6,7-dihydro-LTB4 + NADP+  (peroxisome)
   Genes: CYP3A43 or CYP2D6 or CYP3A5 or CYP2C18 or CYP2E1 or CYP2J2 or CYP19A1 or CYP1B1 or CYP2C9 or CYP2C8 or CYP1A1 or CYP1A2 or CYP4B1 or CYP2U1 or CYP3A4 or CYP3A7 or CYP2C19 or CYP2S1 or CYP4F11 or CYP4Z1 or CYP4F12 or CYP4X1 or CYP4F8 or CYP2B6 or CYP2F1 or CYP2A13 or CYP2A7 or CYP2A6 or CYP3A7-CYP3A51P
   Evidence: PMID 9694844

81. MAR01160, EC 6.2.1.3
   5-oxo-12(R)-hydroxy-eicosa-(8E,10E,14Z)-trienoyl-CoA + AMP + PPi <-> 6,7-dihydro-5-oxo-LTB4 + ATP + CoA  (peroxisome)
   Genes: ACSL4 or ACSBG1 or ACSL3 or ACSBG2 or SLC27A2 or ACSL1 or ACSL6 or ACSL5 or MEIKIN
   Evidence: PMID 9784915

82. MAR01159, EC 6.2.1.3
   5-oxo-12(R)-hydroxy-eicosa-(8E,10E,14Z)-trienoyl-CoA + AMP + PPi -> 6,7-dihydro-5-oxo-LTB4 + ATP + CoA  (endoplasmic reticulum)
   Genes: ACSL4 or ACSBG1 or ACSL3 or ACSBG2 or SLC27A2 or ACSL1 or ACSL6 or ACSL5 or MEIKIN
   Evidence: PMID 9784915 Closed in the default model.

83. MAR01161, EC 1.3.3.6
   5-oxo-12(R)-hydroxy-eicosa-(8E,10E,14Z)-trienoyl-CoA + O2 -> 5-oxo-12(R)-hydroxy-eicosa-(2E,8E,10E,14Z)-tetraenoyl-CoA + H2O2  (mitochondria)
   Genes: ACOX3 or ACOX1
   Evidence: PMID 7649996

Subsystem: Leukotriene metabolism